Peptide metabolism in Helicobacter pylori GAM260ASi
Subsystem of AGORA2 Helicobacter pylori GAM260ASi, a genome-scale metabolic model of Helicobacter pylori GAM260ASi, version 2.01. It holds 18 reactions and 3 genes.
Reactions are grouped by the subsystem they have in other AGORA2 strains.

- L-alanyl-L-aspartate + H2O <-> L-alanine + L-aspartate in the cytoplasm. Hydrolysis of L-alanyl-L-aspartate (EC 3.4.11.23), encoded by WP_001951824.1 or HMPREF1416_RS02645 or HMPREF1416_RS04625.
- L-alanyl-L-glutamine + H2O <-> L-alanine + L-glutamine in the cytoplasm. Hydrolysis of L-alanyl-L-glutamine (EC 3.4.11.23), encoded by WP_001951824.1 or HMPREF1416_RS02645 or HMPREF1416_RS04625.
- L-alanyl-L-glutamate + H2O <-> L-alanine + L-glutamate in the cytoplasm. Hydrolysis of L-alanyl-L-glutamate (EC 3.4.11.23), encoded by WP_001951824.1 or HMPREF1416_RS02645 or HMPREF1416_RS04625.
- L-alanylglycine + H2O <-> L-alanine + Glycine in the cytoplasm. Hydrolysis of L-alanylglycine (EC 3.4.11.23), encoded by WP_001951824.1 or HMPREF1416_RS02645 or HMPREF1416_RS04625.
- L-alanyl-L-histidine + H2O <-> L-alanine + L-histidine in the cytoplasm. Hydrolysis of L-alanyl-L-histidine (EC 3.4.11.23), encoded by WP_001951824.1 or HMPREF1416_RS02645 or HMPREF1416_RS04625.
- L-alanyl-L-leucine + H2O <-> L-alanine + L-leucine in the cytoplasm. Hydrolysis of L-alanyl-L-leucine (EC 3.4.11.23), encoded by HMPREF1416_RS02645 or WP_001951824.1 or HMPREF1416_RS04625.
- L-alanyl-L-threonine + H2O <-> L-alanine + L-threonine in the cytoplasm. Hydrolysis of L-alanyl-L-threonine (EC 3.4.11.23), encoded by WP_001951824.1 or HMPREF1416_RS02645 or HMPREF1416_RS04625.
- H2O + L-methionyl-L-alanine <-> L-alanine + L-methionine in the cytoplasm. Hydrolysis of L-methionyl-L-alanine (EC 3.4.11.23), encoded by HMPREF1416_RS02645 or WP_001951824.1 or HMPREF1416_RS04625.
- Glycyl-L-methionine + H2O <-> Glycine + L-methionine in the cytoplasm. Hydrolysis of Glycyl-L-methionine (EC 3.4.11.23), encoded by HMPREF1416_RS02645 or WP_001951824.1 or HMPREF1416_RS04625.
- Glycyl-L-asparagine + H2O <-> L-asparagine + Glycine in the cytoplasm. Hydrolysis of Glycyl-L-asparagine (EC 3.4.11.23), encoded by HMPREF1416_RS02645 or WP_001951824.1 or HMPREF1416_RS04625.
- Glycyl-L-aspartate + H2O <-> L-aspartate + Glycine in the cytoplasm. Hydrolysis of Glycyl-L-aspartate (EC 3.4.11.23), encoded by HMPREF1416_RS02645 or WP_001951824.1 or HMPREF1416_RS04625.
- Glycyl-L-glutamine + H2O <-> L-glutamine + Glycine in the cytoplasm. Hydrolysis of Glycyl-L-glutamine (EC 3.4.11.23), encoded by WP_001951824.1 or HMPREF1416_RS02645 or HMPREF1416_RS04625.
- Glycyl-L-glutamate + H2O <-> L-glutamate + Glycine in the cytoplasm. Hydrolysis of Glycyl-L-glutamate (EC 3.4.11.23), encoded by HMPREF1416_RS02645 or WP_001951824.1 or HMPREF1416_RS04625.
- Glycylleucine + H2O <-> Glycine + L-leucine in the cytoplasm. Hydrolysis of Glycylleucine (EC 3.4.11.2), encoded by HMPREF1416_RS02645 or WP_001951824.1 or HMPREF1416_RS04625.
- Glycylphenylalanine + H2O <-> Glycine + L-phenylalanine in the cytoplasm. Hydrolysis of Glycylphenylalanine (EC 3.4.11.2), encoded by HMPREF1416_RS02645 or WP_001951824.1 or HMPREF1416_RS04625.
- Glycylproline + H2O <-> Glycine + L-proline in the cytoplasm. Hydrolysis of Prolylglycine (EC 3.4.13.18), encoded by HMPREF1416_RS02645 or WP_001951824.1 or HMPREF1416_RS04625.
- Glycyl-L-tyrosine + H2O <-> Glycine + L-tyrosine in the cytoplasm. Hydrolysis of Glycyl-L-tyrosine (EC 3.4.11.23), encoded by HMPREF1416_RS02645 or WP_001951824.1 or HMPREF1416_RS04625.
- Gly-Cys + H2O -> L-cysteine + Glycine in the cytoplasm. Gly-Cys aminopeptidase, encoded by WP_001951824.1 or HMPREF1416_RS02645 or HMPREF1416_RS04625.